starch degradation III in an organism or community that the file does not name
Subsystem of Oscillatoria-nigro-viridis (paromita98/RECONSTRUCTION-OF-GENOME-SCALE-METABOLIC-MODEL), a genome-scale metabolic model of an organism or community that the file does not name. It holds 9 reactions and 2 genes.

1. D-Ribose 1,5-phosphomutase, EC 5.4.2.2, 2.7.5.1
   Ribose 1-phosphate ⇌ ribose-5-phosphate  (cytosol)
   MetaNetX MNXR106810

2. alpha-D-Hexose 1-phosphate 1,6-phosphomutase, EC 5.4.2.2, 2.7.5.1
   alpha-D-Hexose 1-phosphate ⇌ alpha-D-Hexose 6-phosphate  (cytosol)
   KEGG R03319; MetaNetX MNXR108091

3. 1,4-alpha-D-Glucan:orthophosphate alpha-D-glucosyltransferase, EC 2.4.1.1
   Phosphate + Starch → Glucose-1-phosphate + Amylose  (cytosol)
   Genes: NC_019729_1_1120273_1122351

4. alpha-D-Glucose 1-phosphate 1,6-phosphomutase, EC 5.4.2.2, 2.7.5.1
   Glucose-1-phosphate ⇌ D-glucose-6-phosphate  (cytosol)
   KEGG R08639; MetaNetX MNXR102548

5. glycogen phosphorylase, EC 2.4.1.1
   Phosphate + branching glycogen ⇌ Glucose-1-phosphate + glycogen(n-1)branch  (cytosol)
   Genes: NC_019729_1_1120273_1122351

6. alpha-D-glucose 1,6-phosphomutase, EC 5.4.2.2, 2.7.5.1
   Glucose-1-phosphate ⇌ beta-D-Glucose 6-phosphate  (cytosol)

7. Cyclomaltodextrin dextrin-hydrolase (decyclizing), EC 3.2.1.54, 3.2.1.12, 3.2.1.13
   H2O + Cyclomaltodextrin ⇌ Maltodextrin  (cytosol)
   Genes: NC_019729_1_2926745_2928058
   KEGG R03122, R06160; MetaNetX MNXR107962

8. D-Ribose 1,5-phosphomutase, EC 5.4.2.2, 2.7.5.1
   Ribose 1-phosphate ⇌ alpha-D-Ribose 5-phosphate  (cytosol)

9. R06185, EC 2.4.1.1
   Phosphate + Dextrin → Glucose-1-phosphate + Amylose  (cytosol)
   Genes: NC_019729_1_1120273_1122351